TBhypo3838 (celawson87/reverseEcology): One carbon pool by folate
Organism: an organism or community that the file does not name
4 reactions and 2 genes.
The model file names no subsystems; reactions are grouped by the subsystem or pathway that their identifiers have in BiGG, VMH, KEGG or MetaCyc, so a group may be only a fragment of its pathway.

- 5-Methyltetrahydrofolate + NADP <-> NADPH + 5-10-Methylenetetrahydrofolate + H+ in the cytosol. 5-methyltetrahydrofolate:NADP+ oxidoreductase (EC 1.5.1.20), encoded by TBhypo3838_CDS_849.
- 5-Methyltetrahydrofolate + NAD <-> H+ + NADH + 5-10-Methylenetetrahydrofolate in the cytosol. 5-methyltetrahydrofolate:NAD+ oxidoreductase (EC 1.5.1.20), encoded by TBhypo3838_CDS_849.
- 5-10-Methylenetetrahydrofolate + NADP <-> 5-10-Methenyltetrahydrofolate + NADPH in the cytosol. 5,10-methylenetetrahydrofolate:NADP+ oxidoreductase (EC 1.5.1.5), encoded by TBhypo3838_CDS_560 and TBhypo3838_CDS_560.
- H2O + 5-10-Methenyltetrahydrofolate <-> 10-Formyltetrahydrofolate + H+ in the cytosol. 5,10-Methenyltetrahydrofolate 5-hydrolase(decyclizing) (EC 3.5.4.9), encoded by TBhypo3838_CDS_560 and TBhypo3838_CDS_560.

Genes: TBhypo3838_CDS_849, TBhypo3838_CDS_560